Path2Models BMID000000140403: Reactions with no subsystem (part 3 of 5)
Organism: Clostridium sp. BNL1100
677 reactions and 455 genes.

272. MNXR20704_i, EC 1.2.1.3
   H2O + octanal + NAD(+) ⇌ 2 H(+) + NADH(2-) + octanoate  (intracellular)

273. MNXR64148_i, EC 1.2.1.-
   H2O + fatty aldehyde + NAD(+) ⇌ 2 H(+) + NADH(2-) + a straight chain 2,3,4-saturated fatty acid  (intracellular)

274. MNXR64149_i, EC 6.2.1.-
   diphosphate(3-) + AMP + a straight chain 2,3,4-saturated fatty acyl CoA ⇌ CoA + ATP + a straight chain 2,3,4-saturated fatty acid  (intracellular)
   Genes: MetaCyc_GJVM_690_MONOMER or MetaCyc_GJVM_1242_MONOMER or MetaCyc_GJVM_1489_MONOMER or MetaCyc_GJVM_2193_MONOMER or MetaCyc_GJVM_3208_MONOMER or MetaCyc_GJVM_3766_MONOMER

275. fluoroacetaldehyde:NAD+ oxidoreductase, EC 1.2.1.69
   H2O + fluoroacetaldehyde + NAD(+) ⇌ 2 H(+) + NADH(2-) + fluoroacetate  (intracellular)

276. acetyl-CoA:acetoin O-acetyltransferase, EC 2.3.1.190
   H(+) + NADH(2-) + acetyl-CoA(4-) + acetaldehyde ⇌ CoA + acetoin + NAD(+)  (intracellular)

277. MNXR22914_i, EC 1.1.1.1
   H(+) + NADH(2-) + 3-methylthiopropanal ⇌ 3-methylthiopropanol + NAD(+)  (intracellular)
   Genes: MetaCyc_GJVM_2827_MONOMER or MetaCyc_GJVM_3008_MONOMER or MetaCyc_GJVM_3183_MONOMER or MetaCyc_GJVM_3847_MONOMER or MetaCyc_GJVM_3848_MONOMER or MetaCyc_GJVM_3915_MONOMER or MetaCyc_GJVM_3998_MONOMER

278. Secondary_alcohol:NAD+ oxidoreductase, EC 1.1.1.1, 1.1.1.-
   H(+) + NADH(2-) + ketone ⇌ a secondary alcohol + NAD(+)  (intracellular)
   Genes: MetaCyc_GJVM_2827_MONOMER or MetaCyc_GJVM_3008_MONOMER or MetaCyc_GJVM_3183_MONOMER or MetaCyc_GJVM_3847_MONOMER or MetaCyc_GJVM_3848_MONOMER or MetaCyc_GJVM_3915_MONOMER or MetaCyc_GJVM_3998_MONOMER

279. MNXR21100_i, EC 1.1.1.1
   H(+) + NADH(2-) + 3-methoxy-4-hydroxyphenylglycolaldehyde ⇌ 3-methoxy-4-hydroxyphenylglycol + NAD(+)  (intracellular)
   Genes: MetaCyc_GJVM_2827_MONOMER or MetaCyc_GJVM_3008_MONOMER or MetaCyc_GJVM_3183_MONOMER or MetaCyc_GJVM_3847_MONOMER or MetaCyc_GJVM_3848_MONOMER or MetaCyc_GJVM_3915_MONOMER or MetaCyc_GJVM_3998_MONOMER

280. RXN66-478
   phytol + NAD(+) ⇌ phytenal: C20H38O + NADH(2-) + H(+)  (intracellular)
   Genes: MetaCyc_GJVM_2827_MONOMER or MetaCyc_GJVM_3008_MONOMER or MetaCyc_GJVM_3183_MONOMER or MetaCyc_GJVM_3847_MONOMER or MetaCyc_GJVM_3848_MONOMER or MetaCyc_GJVM_3915_MONOMER or MetaCyc_GJVM_3998_MONOMER

281. 3-Methylbutanol:NAD(P) oxidoreductase, EC 1.1.1.1, 1.1.1.265
   H(+) + NADH(2-) + 3-methylbutanal ⇌ isoamylol + NAD(+)  (intracellular)
   Genes: MetaCyc_GJVM_2827_MONOMER or MetaCyc_GJVM_3008_MONOMER or MetaCyc_GJVM_3183_MONOMER or MetaCyc_GJVM_3847_MONOMER or MetaCyc_GJVM_3848_MONOMER or MetaCyc_GJVM_3915_MONOMER or MetaCyc_GJVM_3998_MONOMER

282. MNXR22689_i, EC 1.1.1.1
   H(+) + NADH(2-) + 3-indoleglycolaldehyde ⇌ NAD(+) + indole-3-glycol  (intracellular)
   Genes: MetaCyc_GJVM_2827_MONOMER or MetaCyc_GJVM_3008_MONOMER or MetaCyc_GJVM_3183_MONOMER or MetaCyc_GJVM_3847_MONOMER or MetaCyc_GJVM_3848_MONOMER or MetaCyc_GJVM_3915_MONOMER or MetaCyc_GJVM_3998_MONOMER

283. MNXR22890_i, EC 1.1.1.1
   H(+) + NADH(2-) + isobutyraldehyde ⇌ isobutanol + NAD(+)  (intracellular)
   Genes: MetaCyc_GJVM_2827_MONOMER or MetaCyc_GJVM_3008_MONOMER or MetaCyc_GJVM_3183_MONOMER or MetaCyc_GJVM_3847_MONOMER or MetaCyc_GJVM_3848_MONOMER or MetaCyc_GJVM_3915_MONOMER or MetaCyc_GJVM_3998_MONOMER

284. MNXR22908_i, EC 1.1.1.1
   H(+) + NADH(2-) + 2-methylbutanal ⇌ 2-methylbutan-1-ol + NAD(+)  (intracellular)
   Genes: MetaCyc_GJVM_2827_MONOMER or MetaCyc_GJVM_3008_MONOMER or MetaCyc_GJVM_3183_MONOMER or MetaCyc_GJVM_3847_MONOMER or MetaCyc_GJVM_3848_MONOMER or MetaCyc_GJVM_3915_MONOMER or MetaCyc_GJVM_3998_MONOMER

285. MNXR21032_i, EC 1.1.1.1
   H(+) + NADH(2-) + (5-hydroxyindol-3-yl)acetaldehyde ⇌ NAD(+) + 5-hydroxytryptophol  (intracellular)
   Genes: MetaCyc_GJVM_2827_MONOMER or MetaCyc_GJVM_3008_MONOMER or MetaCyc_GJVM_3183_MONOMER or MetaCyc_GJVM_3847_MONOMER or MetaCyc_GJVM_3848_MONOMER or MetaCyc_GJVM_3915_MONOMER or MetaCyc_GJVM_3998_MONOMER

286. MNXR62210_i, EC 2.4.1.17
   H(+) + 5-hydroxytryptophol glucuronide + UDP ⇌ 5-hydroxytryptophol + UDP-alpha-D-glucuronate(3-)  (intracellular)
   Genes: MetaCyc_GJVM_2918_MONOMER

287. MNXR63657_i, EC 2.4.1.17
   H(+) + UDP + oleanolate 3 beta-D-glucuronoside ⇌ oleanolate + UDP-alpha-D-glucuronate(3-)  (intracellular)
   Genes: MetaCyc_GJVM_2918_MONOMER

288. MNXR62179_i, EC 2.4.1.17
   H(+) + UDP + L-thyroxine acyl β-D-glucuronide ⇌ thyroxine + UDP-alpha-D-glucuronate(3-)  (intracellular)
   Genes: MetaCyc_GJVM_2918_MONOMER

289. MNXR62177_i, EC 2.4.1.17
   H(+) + UDP + L-thyroxine phenolic β-D-glucuronide ⇌ thyroxine + UDP-alpha-D-glucuronate(3-)  (intracellular)
   Genes: MetaCyc_GJVM_2918_MONOMER

290. MNXR62277_i, EC 2.4.1.17
   H(+) + UDP + N-acetyl-serotonin glucuronide ⇌ N-acetylserotonin + UDP-alpha-D-glucuronate(3-)  (intracellular)
   Genes: MetaCyc_GJVM_2918_MONOMER

291. MNXR62182_i, EC 2.4.1.17
   UDP + tetraiodothyroacetate ester glucuronide ⇌ UDP-alpha-D-glucuronate(3-) + tetraiodothyroacetate  (intracellular)
   Genes: MetaCyc_GJVM_2918_MONOMER

292. MNXR62181_i, EC 2.4.1.17
   H(+) + UDP + tetraiodothyroacetate ether glucuronide ⇌ UDP-alpha-D-glucuronate(3-) + tetraiodothyroacetate  (intracellular)
   Genes: MetaCyc_GJVM_2918_MONOMER

293. MNXR62180_i, EC 2.4.1.17
   H(+) + 3,5,3'-triiodo-L-thyronine acyl β-D-glucuronide + UDP ⇌ 3,3',5-triiodo-L-thyronine + UDP-alpha-D-glucuronate(3-)  (intracellular)
   Genes: MetaCyc_GJVM_2918_MONOMER

294. MNXR62178_i, EC 2.4.1.17
   H(+) + 3,5,3'-triiodo-L-thyronine phenolic β-D-glucuronide + UDP ⇌ 3,3',5-triiodo-L-thyronine + UDP-alpha-D-glucuronate(3-)  (intracellular)
   Genes: MetaCyc_GJVM_2918_MONOMER

295. MNXR64151_i, EC 2.4.1.17
   UDP + nicotine-glucuronide ⇌ (S)-nicotine + UDP-alpha-D-glucuronate(3-)  (intracellular)
   Genes: MetaCyc_GJVM_2918_MONOMER

296. MNXR58378_i, EC 2.4.1.17
   UDP + mycophenolic acid O-acyl-glucuronide ⇌ mycophenolate + UDP-alpha-D-glucuronate(3-)  (intracellular)
   Genes: MetaCyc_GJVM_2918_MONOMER

297. MNXR58379_i, EC 2.4.1.17
   H(+) + UDP + mycophenolic acid phenolic glucuronide ⇌ mycophenolate + UDP-alpha-D-glucuronate(3-)  (intracellular)
   Genes: MetaCyc_GJVM_2918_MONOMER

298. MNXR62183_i, EC 2.4.1.17
   UDP + triiodothyroacetate ester glucuronide ⇌ 3,3',5-triiodothyroacetate + UDP-alpha-D-glucuronate(3-)  (intracellular)
   Genes: MetaCyc_GJVM_2918_MONOMER

299. MNXR62184_i, EC 2.4.1.17
   H(+) + UDP + triiodothyroacetate ether glucuronide ⇌ 3,3',5-triiodothyroacetate + UDP-alpha-D-glucuronate(3-)  (intracellular)
   Genes: MetaCyc_GJVM_2918_MONOMER

300. MNXR64126_i, EC 2.4.1.17
   (-)-cotinine + UDP-alpha-D-glucuronate(3-) ⇌ cotinine-glucuronide + UDP  (intracellular)
   Genes: MetaCyc_GJVM_2918_MONOMER

301. MNXR64214_i, EC 2.4.1.17
   UDP + a glucuronosylated glucuronoside acceptor ⇌ a non-glucuronosylated glucuronoside acceptor + UDP-alpha-D-glucuronate(3-)  (intracellular)
   Genes: MetaCyc_GJVM_2918_MONOMER

302. MNXR64121_i, EC 2.4.1.17
   H(+) + UDP + trans-3-hydroxycotinine-glucuronide ⇌ trans-3-hydroxycotinine + UDP-alpha-D-glucuronate(3-)  (intracellular)
   Genes: MetaCyc_GJVM_2918_MONOMER

303. MNXR22917_i, EC 1.8.1.4
   H(+) + NADH(2-) + a [2-oxoglutarate dehydrogenase E2 protein] N6-lipoyl-L-lysine ⇌ a [2-oxoglutarate dehydrogenase E2 protein] N6-dihydrolipoyl-L-lysine + NAD(+)  (intracellular)

304. MNXR4977_i, EC 1.1.1.58
   H(+) + NADH(2-) + D-tagaturonate ⇌ D-altronate + NAD(+)  (intracellular)
   Genes: MetaCyc_GJVM_137_MONOMER

305. MNXR37190_i, EC 1.1.1.17
   H(+) + NADH(2-) + beta-D-fructofuranose 6-phosphate(2-) ⇌ NAD(+) + D-mannitol 1-phosphate  (intracellular)
   Genes: MetaCyc_GJVM_137_MONOMER

306. MNXR62397_i, EC 1.1.1.-
   H(+) + NADPH + beta-D-fructofuranose 6-phosphate(2-) ⇌ NADP(+) + D-mannitol 1-phosphate  (intracellular)
   Genes: MetaCyc_GJVM_137_MONOMER

307. MNXR32099_i, EC 1.3.1.54
   H(+) + NADPH + precorrin-6A ⇌ NADP(+) + precorrin-6B  (intracellular)
   Genes: MetaCyc_GJVM_954_MONOMER

308. MNXR3146_i, EC 1.1.1.86
   H(+) + (S)-2-hydroxy-2-ethyl-3-oxobutanoate + NADPH ⇌ (2R,3R)-2,3-dihydroxy-3-methylpentanoate + NADP(+)  (intracellular)
   Genes: MetaCyc_GJVM_4045_MONOMER

309. hydrogen:NADP+ oxidoreductase, EC 1.12.1.2, 1.12.1.3
   H(+) + NADPH ⇌ NADP(+) + H2  (intracellular)
   Genes: MetaCyc_GJVM_2000_MONOMER

310. MNXR62035_i
   8 H(+) + a reduced nitrogenase + dinitrogen ⇌ an oxidized nitrogenase + 2 NH4(+) + H2  (intracellular)
   Genes: MetaCyc_GJVM_2599_MONOMER

311. Reduced ferredoxin:dinitrogen oxidoreductase (ATP-hydrolysing), EC 1.18.6.1
   H2 ⇌ 2 H(+) + 2 e(-)  (intracellular)
   Genes: MetaCyc_GJVM_2001_MONOMER or MetaCyc_GJVM_3956_MONOMER

312. MNXR64198_i
   thioredoxin ⇌ thioredoxin disulfide + 2 e(-)  (intracellular)

313. 2'-Deoxyribonucleoside diphosphate:oxidized-thioredoxin 2'-oxidoreductase, EC 1.17.4.1
   thioredoxin + ribonucleoside diphosphate ⇌ thioredoxin disulfide + H2O + 2'-deoxyribonucleoside diphosphate  (intracellular)
   Genes: MetaCyc_GJVM_847_MONOMER

314. hydrogen:NAD+, ferredoxin oxidoreductase, EC 1.12.1.4
   5 H(+) + NADH(2-) + 2 reduced ferredoxin ⇌ 2 oxidized ferredoxin + NAD(+) + 2 H2  (intracellular)
   Genes: MetaCyc_GJVM_2000_MONOMER

315. MNXR61479_i, EC 1.2.7.2
   CO(2) + reduced ferredoxin + propanoyl-CoA ⇌ CoA + 2-oxobutanoate + oxidized ferredoxin  (intracellular)
   Genes: MetaCyc_GJVM_1089_MONOMER or MetaCyc_GJVM_1587_MONOMER or MetaCyc_GJVM_1588_MONOMER or MetaCyc_GJVM_1589_MONOMER or MetaCyc_GJVM_1745_MONOMER or MetaCyc_GJVM_4029_MONOMER or MetaCyc_GJVM_4030_MONOMER

316. MNXR61996_i, EC 2.3.1.-
   formate + propanoyl-CoA ⇌ CoA + 2-oxobutanoate  (intracellular)
   Genes: MetaCyc_GJVM_625_MONOMER or MetaCyc_GJVM_2667_MONOMER

317. 3-(indol-3-yl)pyruvate:ferredoxin oxidoreductase (decarboxylating,CoA-indole-acetylating), EC 1.2.7.8
   CO(2) + reduced ferredoxin + indol-3-ylacetyl-CoA(4-) ⇌ CoA + oxidized ferredoxin + 3-(indol-3-yl)pyruvate  (intracellular)
   Genes: MetaCyc_GJVM_1088_MONOMER or MetaCyc_GJVM_1744_MONOMER

318. hydrogen:ferredoxin oxidoreductase, EC 1.12.7.2, 1.12.99.-
   2 H(+) + reduced ferredoxin ⇌ oxidized ferredoxin + H2  (intracellular)
   Genes: MetaCyc_GJVM_750_MONOMER or MetaCyc_GJVM_2000_MONOMER or MetaCyc_GJVM_2674_MONOMER or MetaCyc_GJVM_2749_MONOMER

319. Hydrogen:NAD+ oxidoreductase, EC 1.12.1.2, 1.8.1.15
   H(+) + NADH(2-) ⇌ NAD(+) + H2  (intracellular)
   Genes: MetaCyc_GJVM_2000_MONOMER

320. MNXR62576_i
   2 H(+) + a reduced hydrogenase 3 ⇌ an oxidized hydrogenase 3 + H2  (intracellular)
   Genes: MetaCyc_GJVM_2000_MONOMER

321. MNXR22038_i
   H(+) + a reduced hydrogenase 3 + CO(2) ⇌ an oxidized hydrogenase 3 + formate  (intracellular)

322. glycinamide ribonucleotide transformylase, EC 2.1.2.-
   H(+) + N(2)-formyl-N(1)-(5-phospho-D-ribosyl)glycinamide(2-) + ADP + phosphate ⇌ ATP + formate + N(1)-(5-phospho-D-ribosyl)glycinamide(1-)  (intracellular)

323. MNXR583_i, EC 1.1.1.-
   H(+) + NADH(2-) + 2-oxoglutarate ⇌ (R)-2-hydroxyglutarate + NAD(+)  (intracellular)

324. MNXR58194_i, EC 2.8.3.12
   3 H(+) + acetate + 2-Hydroxyglutaryl-CoA ⇌ 4 H(+) + acetyl-CoA(4-) + (R)-2-hydroxyglutarate  (intracellular)

325. MNXR63000_i
   H(+) + CoA + H2O + N-acetylglutaminylglutamine ⇌ acetyl-CoA(4-) + 2 L-glutamine zwitterion  (intracellular)

326. MNXR61852_i, EC 6.4.1.2
   H(+) + ADP + phosphate + malonyl-CoA ⇌ acetyl-CoA(4-) + ATP + bicarbonate  (intracellular)
   Genes: MetaCyc_GJVM_2057_MONOMER

327. MNXR20175_i, EC 6.3.4.14
   H(+) + a carboxylated-biotinylated [BCCP dimer] + ADP + phosphate ⇌ ATP + bicarbonate + a biotinylated [BCCP dimer]  (intracellular)
   Genes: MetaCyc_GJVM_868_MONOMER

328. MNXR6776_i, EC 4.1.1.31
   oxaloacetate + phosphate ⇌ bicarbonate + phosphoenolpyruvate  (intracellular)

329. R07641, EC 6.3.4.16, 6.3.5.5
   2 H(+) + carbamoyl phosphate(2-) + 2 ADP + phosphate ⇌ NH4(+) + 2 ATP + bicarbonate  (intracellular)
   Genes: MetaCyc_GJVM_1676_MONOMER or MetaCyc_GJVM_1677_MONOMER or MetaCyc_GJVM_3678_MONOMER or MetaCyc_GJVM_3679_MONOMER

330. MNXR37249_i, EC 3.5.4.8
   H2O + 4-aminoimidazole ⇌ 2 H(+) + NH4(+) + 4-imidazolone  (intracellular)

331. MNXR37275_i, EC 3.5.2.-
   H(+) + H2O + 4-imidazolone ⇌ N-formimidoylglycine zwitterion  (intracellular)

332. MNXR21397_i, EC 6.3.1.-
   H(+) + diphosphate(3-) + N-acetylmuramoyl-L-alanyl-D-isoglutaminyl-N-(β-D-asparaginyl)-L-lysyl-D-alanyl-D-alanine-diphosphoundecaprenyl-N-acetylglucosamine + AMP ⇌ N-acetylmuramoyl-L-alanyl-D-isoglutaminyl-N-(β-D-asparatyl)-L-lysyl-D-alanyl-D-alanine-diphosphoundecaprenyl-N-acetylglucosamine + NH4(+) + ATP  (intracellular)
   Genes: MetaCyc_GJVM_591_MONOMER or MetaCyc_GJVM_788_MONOMER

333. MNXR37222_i, EC 2.5.1.61
   4 H(+) + H2O + 4 porphobilinogen(1-) ⇌ 4 H(+) + 4 NH4(+) + hydroxymethylbilane  (intracellular)
   Genes: MetaCyc_GJVM_955_MONOMER

334. MNXR21402_i
   N-acetylmuramoyl-L-alanyl-D-isoglutaminyl-N-(β-D-asparatyl)-L-lysyl-D-alanine-diphosphoundecaprenyl-N-acetylglucosamine + NH4(+) ⇌ N-acetylmuramoyl-L-alanyl-D-isoglutaminyl-N-(β-D-asparaginyl)-L-lysyl-D-alanine-diphosphoundecaprenyl-N-acetylglucosamine + H2O  (intracellular)

335. MNXR62355_i, EC 2.4.1.129
   H(+) + a peptidoglycan dimer (tetrapeptide) + Undecaprenyl diphosphate ⇌ 2 N-acetylmuramoyl-L-alanyl-D-isoglutaminyl-N-(β-D-asparaginyl)-L-lysyl-D-alanine-diphosphoundecaprenyl-N-acetylglucosamine  (intracellular)

336. MNXR21404_i
   H(+) + N-acetylmuramoyl-L-alanyl-D-glutamyl-L-lysyl-D-alanine-diphosphoundecaprenyl-N-acetylglucosamine + NH4(+) ⇌ H(+) + N-acetylmuramoyl-L-alanyl-D-isoglutaminyl-L-lysyl-D-alanyl-diphosphoundecaprenyl-N-acetylglucosamine + H2O  (intracellular)

337. MNXR21403_i, EC 6.3.1.12
   H(+) + N-acetylmuramoyl-L-alanyl-D-isoglutaminyl-N-(β-D-asparatyl)-L-lysyl-D-alanine-diphosphoundecaprenyl-N-acetylglucosamine + ADP + phosphate ⇌ N-acetylmuramoyl-L-alanyl-D-isoglutaminyl-L-lysyl-D-alanyl-diphosphoundecaprenyl-N-acetylglucosamine + ATP + D-aspartate(1-)  (intracellular)

338. MNXR62280_i, EC 1.4.3.4
   H2O + dioxygen + 5-MeOT ⇌ NH4(+) + hydrogen peroxide + 5-methoxyindoleacetaldehyde  (intracellular)
   Genes: MetaCyc_GJVM_2100_MONOMER

339. MNXR61515_i, EC 2.3.2.13
   an alkylamine + a [protein]-L-glutamine ⇌ NH4(+) + a protein-N5-alkylglutamine  (intracellular)
   Genes: MetaCyc_GJVM_1595_MONOMER or MetaCyc_GJVM_2022_MONOMER

340. MNXR24226_i
   H(+) + NH4(+) ⇌ NH4(+)  (intracellular)

341. MNXR62931_i, EC 1.4.3.19
   H(+) + 2-iminoacetate + H2O ⇌ NH4(+) + glyoxylate  (intracellular)

342. MNXR22522_i
   2 H2O + acetyl-CoA(4-) ⇌ 5 H(+) + CoA + glyoxylate  (intracellular)

343. MNXR62608_i, EC 4.1.1.32
   CO(2) + phosphoenolpyruvate + IDP ⇌ ITP(3-) + oxaloacetate  (intracellular)
   Genes: MetaCyc_GJVM_221_MONOMER

344. MNXR61613_i, EC 2.7.3.9
   pyruvate + 3'-phospho-L-histidine ⇌ a [protein]-L-histidine + phosphoenolpyruvate  (intracellular)
   Genes: MetaCyc_GJVM_3297_MONOMER

345. MNXR19579_i, EC 2.7.13.3
   H(+) + a protein N-phospho-L-histidine + ADP ⇌ ATP + a [protein]-L-histidine  (intracellular)
   Genes: MetaCyc_GJVM_389_MONOMER or MetaCyc_GJVM_745_MONOMER or MetaCyc_GJVM_1364_MONOMER or MetaCyc_GJVM_1410_MONOMER or MetaCyc_GJVM_1593_MONOMER or MetaCyc_GJVM_1969_MONOMER or MetaCyc_GJVM_2029_MONOMER or MetaCyc_GJVM_2660_MONOMER or MetaCyc_GJVM_2677_MONOMER or MetaCyc_GJVM_2710_MONOMER or MetaCyc_GJVM_2886_MONOMER or MetaCyc_GJVM_4070_MONOMER

346. Phosphoenolpyruvate:glycerone phosphotransferase, EC 2.7.1.121
   pyruvate + glycerone phosphate ⇌ glycerone + phosphoenolpyruvate  (intracellular)
   Genes: MetaCyc_GJVM_1935_MONOMER or MetaCyc_GJVM_1936_MONOMER

347. MNXR63875_i, EC 6.4.1.2
   a biotinylated [BCCP dimer] + malonyl-CoA ⇌ a carboxylated-biotinylated [BCCP dimer] + acetyl-CoA(4-)  (intracellular)

348. MNXR22800_i
   2 a biotinylated [BCCP monomer] ⇌ a biotinylated [BCCP dimer]  (intracellular)

349. MNXR63001_i
   L-glutamate + N-acetylglutaminylglutamine amide ⇌ L-glutamine zwitterion + N-acetylglutaminylglutamine  (intracellular)
   Genes: MetaCyc_GJVM_2464_MONOMER or MetaCyc_GJVM_3942_MONOMER

350. MNXR24381_i, EC 1.3.1.-
   a (1'-hydroxy-3',5'-dioxo-2'-(3''-oxobutanoyl)cyclohexyl)-3,5-dioxohexanethioate-[PKS-acp] + NADPH ⇌ a (1',5'-dihydroxy-3'-oxo-2'-(3''-oxobutanoyl)cyclohexyl)-3,5-dioxohexanethioate-[PKS-acp] + NADP(+)  (intracellular)
   Genes: MetaCyc_GJVM_704_MONOMER or MetaCyc_GJVM_1771_MONOMER or MetaCyc_GJVM_2671_MONOMER or MetaCyc_GJVM_2752_MONOMER

351. RXN-14014
   (4S)-4-hydroxy-2,3,4,5-tetrahydro-(2S)-dipicolinate + NADPH + H(+) ⇌ (S)-2,3,4,5-tetrahydrodipicolinate(2-) + NADP(+) + H2O  (intracellular)
   Genes: MetaCyc_GJVM_1543_MONOMER or MetaCyc_GJVM_1555_MONOMER

352. MNXR62701_i
   H(+) + NADPH + selenodiglutathione(2-) ⇌ H(+) + NADP(+) + glutathione + glutathioselenol(1-)  (intracellular)

353. MNXR62674_i, EC 1.8.4.9
   3 H(+) + selenous acid + AMP + glutathione disulfide(2-) ⇌ 2 H(+) + adenosine 5'-phosphoselenate + 2 glutathione  (intracellular)

354. RXN-13824
   precorrin-6B + S-adenosyl-L-methionine ⇌ precorrin-7: C44H52N4O14 + S-adenosyl-L-homocysteine + CO(2) + 3 H(+)  (intracellular)
   Genes: MetaCyc_GJVM_960_MONOMER

355. MNXR37815_i, EC 2.1.1.151
   H(+) + S-adenosyl-L-homocysteine + cobalt-precorrin-3 ⇌ S-adenosyl-L-methionine + cobalt-precorrin-2  (intracellular)
   Genes: MetaCyc_GJVM_949_MONOMER

356. MNXR63613_i, EC 4.99.1.3
   4 H(+) + cobalt-precorrin-2 ⇌ precorrin-2(7-) + Co(2+)  (intracellular)

357. MNXR4115_i, EC 2.1.1.130
   H(+) + precorrin-3A(7-) + S-adenosyl-L-homocysteine ⇌ S-adenosyl-L-methionine + precorrin-2(7-)  (intracellular)
   Genes: MetaCyc_GJVM_949_MONOMER

358. MNXR64212_i, EC 2.1.1.35
   H(+) + S-adenosyl-L-homocysteine + a tRNA containing 5-methyluridine54 ⇌ S-adenosyl-L-methionine + a tRNA uridine54  (intracellular)
   Genes: MetaCyc_GJVM_2412_MONOMER

359. MNXR49917_i, EC 1.97.1.4
   S-adenosyl-L-methionine + a reduced flavodoxin + a [formate C acetyltransferase]-glycine ⇌ a [formate C acetyltransferase]-glycin -2-yl radical + a flavodoxin semiquinone + 5'-deoxyadenosine + L-methionine zwitterion  (intracellular)
   Genes: MetaCyc_GJVM_626_MONOMER

360. MNXR49040_i, EC 2.8.1.6
   H(+) + biotin + 2 5'-deoxyadenosine + 2 L-methionine zwitterion + an unsulfurated sulfur acceptor ⇌ dethiobiotin(1-) + 2 S-adenosyl-L-methionine + S-sulfanyl-[acceptor]  (intracellular)
   Genes: MetaCyc_GJVM_590_MONOMER

361. MNXR49618_i
   an L-cysteine desulfurase + S-sulfanyl-[acceptor] ⇌ an [L-cysteine desulfurase]-S-sulfanyl-L-cysteine + a sulfur acceptor  (intracellular)
   Genes: MetaCyc_GJVM_1995_MONOMER or MetaCyc_GJVM_2212_MONOMER

362. MNXR22265_i
   AMP + an L-cysteine desulfurase + a thiocarboxy-adenylated-[ThiS-Protein] ⇌ an [L-cysteine desulfurase]-S-sulfanyl-L-cysteine + a carboxy-adenylated-[ThiS sulfur-carrier protein]  (intracellular)

363. MNXR24160_i, EC 2.8.1.7
   L-cysteine zwitterion + an L-cysteine desulfurase ⇌ L-alanine zwitterion + an [L-cysteine desulfurase]-S-sulfanyl-L-cysteine  (intracellular)
   Genes: MetaCyc_GJVM_1995_MONOMER or MetaCyc_GJVM_2212_MONOMER or MetaCyc_GJVM_2271_MONOMER

364. MNXR49832_i, EC 2.8.1.7
   L-cysteine zwitterion + a [ThiI sulfur-carrier protein]-L-cysteine ⇌ a [ThiI sulfur-carrier protein]-S-sulfanylcysteine + L-alanine zwitterion  (intracellular)
   Genes: MetaCyc_GJVM_1995_MONOMER or MetaCyc_GJVM_2212_MONOMER

365. MNXR24016_i
   a ThiI sulfur-carrier protein + AMP + a thiocarboxy-adenylated-[ThiS-Protein] ⇌ a [ThiI sulfur-carrier protein]-S-sulfanylcysteine + a carboxy-adenylated-[ThiS sulfur-carrier protein]  (intracellular)

366. MNXR62633_i, EC 2.8.1.7
   H(+) + L-cysteine zwitterion + a sulfur acceptor ⇌ L-alanine zwitterion + S-sulfanyl-[acceptor]  (intracellular)
   Genes: MetaCyc_GJVM_1995_MONOMER or MetaCyc_GJVM_2212_MONOMER

367. MNXR49698_i, EC 2.1.1.-
   S-adenosyl-L-homocysteine + a methylated methyl acceptor ⇌ S-adenosyl-L-methionine + a demethylated methyl acceptor  (intracellular)

368. RXN-13826
   precorrin-7: C44H52N4O14 + S-adenosyl-L-methionine ⇌ precorrin-8X(7-) + S-adenosyl-L-homocysteine + 2 H(+)  (intracellular)
   Genes: MetaCyc_GJVM_960_MONOMER

369. S-adenosyl-L-methionine:tRNA 5-methylaminomethyl-2-thiouridine methyltransferase, EC 2.1.1.61
   H(+) + S-adenosyl-L-homocysteine + tRNA containing 5-methylaminomethyl-2-thiouridylate ⇌ S-adenosyl-L-methionine + a tRNA containing 5-aminomethyl-2-thiouridine  (intracellular)
   Genes: MetaCyc_GJVM_2269_MONOMER

370. MNXR37816_i, EC 2.1.1.131
   H(+) + S-adenosyl-L-methionine + cobalt-precorrin-3 ⇌ S-adenosyl-L-homocysteine + cobalt-precorrin-4  (intracellular)
   Genes: MetaCyc_GJVM_953_MONOMER

371. MNXR37817_i, EC 2.1.1.133
   S-adenosyl-L-homocysteine + cobalt-precorrin-5A ⇌ S-adenosyl-L-methionine + cobalt-precorrin-4  (intracellular)
   Genes: MetaCyc_GJVM_950_MONOMER

372. S-adenosyl-L-methionine:fluoride adenosyltransferase, EC 2.5.1.63
   5'-deoxy-5'-fluoroadenosine + L-methionine zwitterion ⇌ S-adenosyl-L-methionine + fluoride  (intracellular)

373. MNXR24845_i, EC 2.1.1.33
   S-adenosyl-L-homocysteine + N7-methylguanine46 in tRNA ⇌ guanine46 in tRNA + S-adenosyl-L-methionine  (intracellular)
   Genes: MetaCyc_GJVM_2909_MONOMER

374. MNXR1632_i, EC 2.1.1.64
   H(+) + S-adenosyl-L-homocysteine + ubiquinol-8 ⇌ S-adenosyl-L-methionine + 3-demethylubiquinol-8  (intracellular)

375. MNXR24116_i
   H(+) + S-adenosyl-L-homocysteine + a [protein]-N5-methyl-L-glutamine ⇌ S-adenosyl-L-methionine + a [protein]-L-glutamine  (intracellular)
   Genes: MetaCyc_GJVM_3959_MONOMER

376. MNXR24120_i, EC 2.4.99.17
   2 H(+) + an epoxyqueuosine34 in tRNA + adenine + L-methionine zwitterion ⇌ a 7-aminomethyl-7-deazaguanosine34 in tRNA + S-adenosyl-L-methionine  (intracellular)
   Genes: MetaCyc_GJVM_1559_MONOMER

377. MNXR63854_i, EC 2.4.2.29
   7-ammoniomethyl-7-deazaguanine + a guanine34 in tRNA ⇌ a 7-aminomethyl-7-deazaguanosine34 in tRNA + guanine  (intracellular)
   Genes: MetaCyc_GJVM_1560_MONOMER

378. MNXR24172_i, EC 3.2.2.1
   H2O + guanosine ⇌ aldehydo-D-ribose + guanine  (intracellular)

379. MNXR20082_i, EC 3.2.2.7
   H2O + adenosine ⇌ adenine + aldehydo-D-ribose  (intracellular)

380. MNXR5507_i, EC 3.2.2.-
   H2O + cytidine ⇌ aldehydo-D-ribose + cytosine  (intracellular)

381. MNXR6175_i, EC 3.2.2.3
   H2O + uridine ⇌ uracil + aldehydo-D-ribose  (intracellular)

382. MNXR24255_i
   beta-D-ribose ⇌ aldehydo-D-ribose  (intracellular)

383. MNXR21191_i, EC 3.2.2.28
   uracil + a DNA containing abasic site ⇌ a DNA containing a mismatch + H2O  (intracellular)
   Genes: MetaCyc_GJVM_3612_MONOMER

384. MNXR21192_i, EC 3.2.2.29
   thymine + a DNA containing abasic site ⇌ a DNA containing a mismatch + H2O  (intracellular)
   Genes: MetaCyc_GJVM_3612_MONOMER

385. MNXR24137_i, EC 3.2.2.27
   uracil + an AP(apurinic or apyrimidinic) site created by glycosylic bond cleavage ⇌ a DNA with uracil  (intracellular)
   Genes: MetaCyc_GJVM_828_MONOMER or MetaCyc_GJVM_829_MONOMER or MetaCyc_GJVM_3886_MONOMER

386. MNXR21687_i, EC 2.4.2.1
   5'-deoxy-5'-fluoroadenosine + phosphate ⇌ 5-fluoro-5-deoxy-D-ribose-1-phosphate + adenine  (intracellular)
   Genes: MetaCyc_GJVM_3966_MONOMER

387. MNXR21688_i, EC 5.3.1.-
   5-fluoro-5-deoxy-D-ribose-1-phosphate ⇌ 5-fluoro-5-deoxy-d-ribulose-1-phosphate  (intracellular)
   Genes: MetaCyc_GJVM_967_MONOMER

388. MNXR21689_i
   fluoroacetaldehyde + glycerone phosphate ⇌ 5-fluoro-5-deoxy-d-ribulose-1-phosphate  (intracellular)

389. MNXR21667_i, EC 2.4.2.1
   5'-chloro-5'-deoxyadenosine + phosphate ⇌ 5-chloro-5-deoxyribose 1-phosphate + adenine  (intracellular)
   Genes: MetaCyc_GJVM_3966_MONOMER

390. MNXR36765_i, EC 2.1.1.131
   2 H(+) + precorrin-4(8-) + S-adenosyl-L-homocysteine ⇌ S-adenosyl-L-methionine + precorrin-3B  (intracellular)
   Genes: MetaCyc_GJVM_953_MONOMER

391. MNXR22886_i, EC 4.1.1.72
   H(+) + 3-methyl-2-oxobutanoate ⇌ CO(2) + isobutyraldehyde  (intracellular)

392. MNXR55224_i, EC 2.5.1.74
   H(+) + 1,4-dihydroxy-2-naphthoate + all-trans-Octaprenyl diphosphate ⇌ diphosphate(3-) + CO(2) + 2-demethylmenaquinol-8  (intracellular)
   Genes: MetaCyc_GJVM_2965_MONOMER

393. MNXR24112_i, EC 1.2.4.1
   H(+) + pyruvate + a [pyruvate dehydrogenase E2 protein] N6-lipoyl-L-lysine ⇌ CO(2) + a [pyruvate dehydrogenase E2 protein] N6-S-acetyldihydrolipoyl-L-lysine  (intracellular)
   Genes: MetaCyc_GJVM_4060_MONOMER or MetaCyc_GJVM_4061_MONOMER

394. MNXR62612_i
   Thiamine diphosphate + a [pyruvate dehydrogenase E2 protein] N6-S-acetyldihydrolipoyl-L-lysine ⇌ a [pyruvate dehydrogenase E2 protein] N6-lipoyl-L-lysine + 2-Hydroxyethyl-ThPP  (intracellular)
   Genes: MetaCyc_GJVM_4060_MONOMER or MetaCyc_GJVM_4061_MONOMER

395. 2-Acetolactate pyruvate-lyase (carboxylating), EC 2.2.1.6
   pyruvate + 2-Hydroxyethyl-ThPP ⇌ H(+) + 2-acetyllactate + Thiamine diphosphate  (intracellular)
   Genes: Clo1100_0329 or Clo1100_4050 or Clo1100_4051

396. MNXR57101_i, EC 2.7.6.2
   H(+) + AMP + Thiamine diphosphate ⇌ ATP + thiamine(1+)  (intracellular)
   Genes: MetaCyc_GJVM_1877_MONOMER

397. MNXR5047_i, EC 3.1.3.2
   H2O + thiamine(1+) monophosphate(2-) ⇌ thiamine(1+) + phosphate  (intracellular)

398. MNXR36837_i, EC 2.3.1.41
   CO(2) + a 3-oxoacyl-[acp] + holo-[acyl-carrier protein] ⇌ a 2,3,4-saturated fatty acyl-[acp] + a malonyl-[acp]  (intracellular)
   Genes: MetaCyc_GJVM_589_MONOMER or MetaCyc_GJVM_860_MONOMER or MetaCyc_GJVM_1759_MONOMER or MetaCyc_GJVM_2922_MONOMER or MetaCyc_GJVM_3628_MONOMER or MetaCyc_GJVM_3630_MONOMER

399. MNXR62017_i, EC 2.3.1.39
   H(+) + holo-[acyl-carrier protein] + malonyl-CoA ⇌ CoA + a malonyl-[acp]  (intracellular)
   Genes: MetaCyc_GJVM_475_MONOMER or MetaCyc_GJVM_884_MONOMER or MetaCyc_GJVM_891_MONOMER or MetaCyc_GJVM_1760_MONOMER or MetaCyc_GJVM_2777_MONOMER or MetaCyc_GJVM_2929_MONOMER

400. MNXR47463_i, EC 2.3.1.41
   CO(2) + an acetoacetyl-[acp] + holo-[acyl-carrier protein] ⇌ acetyl-[acyl-carrier protein] + a malonyl-[acp]  (intracellular)
   Genes: MetaCyc_GJVM_479_MONOMER or MetaCyc_GJVM_589_MONOMER or MetaCyc_GJVM_860_MONOMER or MetaCyc_GJVM_1759_MONOMER or MetaCyc_GJVM_2779_MONOMER or MetaCyc_GJVM_2922_MONOMER or MetaCyc_GJVM_3628_MONOMER or MetaCyc_GJVM_3630_MONOMER

401. MNXR24531_i, EC 2.3.1.41
   CoA + CO(2) + a 3-oxo-behenoyl-[acp] ⇌ icosanoyl-CoA(4-) + a malonyl-[acp]  (intracellular)
   Genes: MetaCyc_GJVM_479_MONOMER or MetaCyc_GJVM_589_MONOMER or MetaCyc_GJVM_860_MONOMER or MetaCyc_GJVM_1759_MONOMER or MetaCyc_GJVM_2779_MONOMER or MetaCyc_GJVM_2922_MONOMER or MetaCyc_GJVM_3628_MONOMER or MetaCyc_GJVM_3630_MONOMER